AGORA2 Staphylococcus aureus M0489: Folate metabolism
Organism: Staphylococcus aureus M0489
24 reactions and 18 genes.

- chorismate + L-glutamine => 4-amino-4-deoxychorismate + L-glutamate in the cytosol. 4-amino-4-deoxychorismate synthase (EC 2.6.1.85), encoded by 1157034.3.729_21.peg or 1157034.3.730_22.peg. MetaNetX MNXR30623.
- 4-amino-4-deoxychorismate => 4-Aminobenzoate + H+ + Pyruvate in the cytosol. 4-aminobenzoate synthase (EC 4.1.3.38), encoded by 1157034.3.730_22.peg or 1157034.3.731.peg. MetaNetX MNXR467.
- 2-Amino-4-hydroxy-6-hydroxymethyl-7,8-dihydropteridine + 4-Aminobenzoate => Dihydropteroate + H2O in the cytosol. dihydropteroate synthase (EC 2.5.1.15), encoded by U1A_RS10545. MetaNetX MNXR1587.
- ATP + Dihydropteroate + L-glutamate => ADP + 7,8-Dihydrofolate + H+ + phosphate in the cytosol. dihydrofolate synthase (EC 6.3.2.12), encoded by 1157034.3.1757_11_19.peg. MetaNetX MNXR32670.
- 7,8-Dihydrofolate + NADP+ <=> Folate + NADPH in the cytosol. dihydrofolate reductase (EC 1.5.1.3), encoded by U1A_RS15270. MetaNetX MNXR2269.
- 7,8-Dihydrofolate + H+ + NADPH <=> NADP+ + 5,6,7,8-Tetrahydrofolate in the cytosol. Dihydrofolate Reductase (EC 1.5.1.3), encoded by 1157034.3.1462_12.peg. Rhea 15012; KEGG R00939; MetaNetX MNXR97401.
- ATP + L-glutamate + 5,6,7,8-Tetrahydrofolate => ADP + H+ + phosphate + Tetrahydrofolyl-[Glu](2) in the cytosol. TetrahydrofolateL-glutamate gamma-ligase (ADP-forming) (EC 6.3.2.17), encoded by 1157034.3.1757_11_19.peg. MetaNetX MNXR82872.
- ATP + Formate + 5,6,7,8-Tetrahydrofolate => 10-Formyltetrahydrofolate + ADP + phosphate in the cytosol. Formate-Tetrahydrofolate Ligase (EC 6.3.2.17), encoded by U1A_RS17040. MetaNetX MNXR2319.
- 10-Formyltetrahydrofolate + ATP + 4 L-glutamate => 10-formyltetrahydrofolate-[Glu](5) + ADP + 3 H2O + H+ + phosphate in the cytosol. Folylpolyglutamate Synthetase (10Fthf) (EC 6.3.2.17), encoded by U1A_RS16705 and U1A_RS16705. MetaNetX MNXR81305.
- H2O + 5,10-Methenyltetrahydrofolate <=> 10-Formyltetrahydrofolate + H+ in the cytosol. Methenyltetrahydrofolate Cyclohydrolase (EC 3.5.4.9), encoded by U1A_RS17040 or (U1A_RS13180 and U1A_RS13180). Rhea 23703; KEGG R01655; MetaNetX MNXR101748.
- 2-Amino-4-hydroxy-6-hydroxymethyl-7,8-dihydropteridine diphosphate + 4-Aminobenzoate => Dihydropteroate + Diphosphate in the cytosol. dihydropteroate synthase (EC 2.5.1.15), encoded by 1157034.3.530.peg. MetaNetX MNXR69004.
- 7,8-dihydroneopterin 3-triphosphate(4-) + 3 H2O => Dihydroneopterin + 2 H+ + 3 phosphate in the cytosol. alkaline phosphatase (Dihydroneopterin) (EC 3.1.3.1), encoded by U1A_RS07465. MetaNetX MNXR603.
- Dihydroneopterin => 2-Amino-4-hydroxy-6-hydroxymethyl-7,8-dihydropteridine + glycolaldehyde in the cytosol. dihydroneopterin aldolase (EC 4.1.2.25), encoded by 1157034.3.531_7.peg. MetaNetX MNXR1567.
- 2-Amino-4-hydroxy-6-hydroxymethyl-7,8-dihydropteridine + ATP => 2-Amino-4-hydroxy-6-hydroxymethyl-7,8-dihydropteridine diphosphate + AMP + H+ in the cytosol. 2-amino-4-hydroxy-6-hydroxymethyldihydropteridine diphosphokinase (EC 2.7.6.3), encoded by 1157034.3.532.peg. MetaNetX MNXR55638.
- meso-2,6-Diaminoheptanedioate + H2O + NADP+ <=> H+ + L-2-Amino-6-oxopimelate + NADPH + Ammonium in the cytosol. Meso-diaminopimelate D-dehydrogenase (EC 1.4.1.16), encoded by 1157034.3.1437.peg. MetaNetX MNXR93769.
- 7,8-dihydroneopterin 3-triphosphate(4-) + H2O => Dihydroneopterin monophosphate + H+ + Diphosphate in the cytosol. Dihydroneopterin triphosphate pyrophosphatase (EC 3.6.1.-), no gene assigned. MetaNetX MNXR1717.
- Dihydroneopterin monophosphate + H2O => Dihydroneopterin + phosphate in the cytosol. Dihydroneopterin monophosphate dephosphorylase (EC 3.6.1.-), no gene assigned. MetaNetX MNXR1716.
- 5-formyltetrahydrofolate(2-) + ATP => ADP + 5,10-Methenyltetrahydrofolate + phosphate in the cytosol. 5-Formethyltetrahydrofolate Cyclo-Ligase (EC 6.3.3.2), encoded by U1A_RS16160. Rhea 10491; KEGG R02301; MetaNetX MNXR99668.
- 5,10-Methylenetetrahydrofolate + NADP+ <=> 5,10-Methenyltetrahydrofolate + NADPH in the cytosol. Methylenetetrahydrofolate Dehydrogenase (NADP) (EC 1.5.1.5), encoded by U1A_RS13180 and U1A_RS13180. Rhea 22815; KEGG R01220; MetaNetX MNXR101749.
- 5-Methyltetrahydrofolate + NADP+ <=> 2 H+ + 5,10-Methylenetetrahydrofolate + NADPH in the cytosol. methylenetetrahydrofolate reductase NADPH2 (EC 1.5.1.20), encoded by U1A_RS09885. MetaNetX MNXR3645.
- GTP + H2O => Formamidopyrimidine nucleoside triphosphate in the cytosol. GTP 7, 8-8, 9-Dihydrolase (EC 3.5.4.16), encoded by U1A_RS10850. MetaNetX MNXR2834.
- Formamidopyrimidine nucleoside triphosphate + H2O => 2,5-Diaminopyrimidine nucleoside triphosphate + Formate + H+ in the cytosol. Formamidopyrimidine Nucleoside Triphosphate 7, 8-8, 9-Dihydrolase (EC 3.5.4.16), encoded by U1A_RS10850. MetaNetX MNXR85297.
- 2,5-Diaminopyrimidine nucleoside triphosphate => 2,5-Diamino-6-(5-triphosphoryl-3,4-trihydroxy-2-oxopentyl)- amino-4-oxopyrimidine in the cytosol. GTP 7, 8-8, 9-Dihydrolase (EC 3.5.4.16), encoded by U1A_RS10850. MetaNetX MNXR74388.
- 7,8-dihydroneopterin 3-triphosphate(4-) + H2O => 2,5-Diamino-6-(5-triphosphoryl-3,4-trihydroxy-2-oxopentyl)- amino-4-oxopyrimidine in the cytosol. 2-Amino-4-Hydroxy-6- (Erythro-1, 2, 3-Trihydroxypropyl) Dihydropteridine Triphosphate 7, 8-8, 9-Dihydrolase (EC 3.5.4.16), encoded by U1A_RS10850. MetaNetX MNXR74304.

Genes: 1157034.3.730_22.peg, 1157034.3.731.peg, 1157034.3.729_21.peg, U1A_RS07465, 1157034.3.1437.peg, U1A_RS15270, 1157034.3.1462_12.peg, 1157034.3.1757_11_19.peg, 1157034.3.531_7.peg, U1A_RS10545, 1157034.3.530.peg, U1A_RS16705, U1A_RS16160, U1A_RS17040, 1157034.3.532.peg, U1A_RS09885, U1A_RS13180, U1A_RS10850